GLYCOSPHINGOLIPID METABOLISM in an organism or community that the file does not name
Subsystem of AUG15_reduced_model_CF_ZeLa_P6_Bio146 (LewisLabUCSD/iCHO3K), a genome-scale metabolic model of an organism or community that the file does not name. It holds 35 reactions and 43 genes.

1. Galactosylceramide Sulfotransferase
   d-galactosyl-n-acylsphingosine + 3'-phosphoadenosine 5'-phosphosulfate; (2r,3s,4r,5r)-5-(6-amino-9h-purin-9-yl)-4-hydroxy-2-({[(sulfonatooxy)phosphinato]oxy}methyl)oxolan-3-yl phosphate → H+ + sulfatide galactocerebroside + adenosine 3',5'-bismonophosphate  (lysosome)
   Genes: Gal3st1

2. Galactosylceramidase
   h2o + d-galactosyl-n-acylsphingosine → d-glucose + n-acylsphingosine  (lysosome)
   Genes: Galc

3. Beta-Galactoside Alpha-2, 3-Sialyltransferase
   cmp-n-acetylneuraminate + gibberellin a1(1-) → H+ + cmp c9h12n3o8p + gm1b  (cytosol)
   Genes: LOC113830741 or St3gal4 or St3gal2

4. HMR 0823
   cmp-n-acetylneuraminate + gm1b → H+ + cmp c9h12n3o8p + n-acetylneuraminosyl-d-galactosyl-n-acetyl-d-galactosaminyl-(n-acetylneuraminosyl)-d-galactosyl-d-glucosylceramide dianion  (cytosol)
   Genes: St6galnac5 or St6galnac4 or St6galnac6 or St6galnac3

5. Beta-Galactosidase
   h2o + gibberellin a1(1-) → d-galactose + gibberellin a2  (cytosol)
   Genes: Lct or Glb1l or Glb1

6. Beta-N-Acetylhexosaminidase
   h2o + gibberellin a2 → n-acetyl-d-galactosamine + galactosyl glucosyl ceramide  (cytosol)
   Genes: (LOC100756663 or LOC100756951 or LOC100766960) and Hexd and Hexa

7. Lactosylceramide Alpha-2, 3-Sialyltransferase
   cmp-n-acetylneuraminate + galactosyl glucosyl ceramide → H+ + cmp c9h12n3o8p + alpha-n-acetylneuraminosyl-(2->3)-beta-d-galactosyl-(1->4)-beta-d-glucosylceramide(1-); gm3  (cytosol)
   Genes: St3gal5

8. Exo-Alpha-Sialidase
   h2o + alpha-n-acetylneuraminosyl-(2->3)-beta-d-galactosyl-(1->4)-beta-d-glucosylceramide(1-); gm3 → n-acetylneuraminate + galactosyl glucosyl ceramide  (cytosol)
   Genes: Neu2 or Neu3 or Neu4 or Neu1

9. Lactosylceramide 1, 3-N-Acetyl-Beta-D-Glucosaminyltransferase
   udp-n-acetyl-d-glucosamine + galactosyl glucosyl ceramide → H+ + udp c9h11n2o12p2 + lactotriaosylceramide  (cytosol)
   Genes: B3gnt5

10. HMR 0875
   udpgalactose + lactotriaosylceramide → H+ + udp c9h11n2o12p2 + paragloboside  (cytosol)
   Genes: B4galt1 or B4galt2 or B4galt4 or B4galt3

11. N-Acetyllactosaminide Beta-1, 3-N-Acetylglucosaminyltransferase
   udp-n-acetyl-d-glucosamine + paragloboside → H+ + udp c9h11n2o12p2 + nlc5cer  (cytosol)
   Genes: B3gnt2 or B4gat1 or B3gnt4 or B3gnt3

12. HMR 0890
   udpgalactose + nlc5cer → H+ + udp c9h11n2o12p2 + nLc6Cer  (cytosol)
   Genes: B4galt1 or B4galt2 or B4galt4 or B4galt3

13. HMR 0910
   cmp-n-acetylneuraminate + nLc6Cer → H+ + vi3neuac-nlc6cer + cmp c9h12n3o8p  (cytosol)
   Genes: St3gal6

14. (N-Acetylneuraminyl)-Galactosylglucosylceramide N-Acetylgalactosaminyltransferase
   udp-n-acetyl-d-galactosamine + alpha-n-acetylneuraminosyl-(2->3)-beta-d-galactosyl-(1->4)-beta-d-glucosylceramide(1-); gm3 → H+ + udp c9h11n2o12p2 + n-acetyl-beta-d-galactosaminyl-(1->4)-[alpha-n-acetylneuraminosyl-(2->3)]-beta-d-galactosyl-beta-d-glucosyl-(1<->1)-ceramide anion  (cytosol)
   Genes: B4galnt1

15. Beta-N-Acetylhexosaminidase
   h2o + n-acetyl-beta-d-galactosaminyl-(1->4)-[alpha-n-acetylneuraminosyl-(2->3)]-beta-d-galactosyl-beta-d-glucosyl-(1<->1)-ceramide anion → n-acetyl-d-galactosamine + alpha-n-acetylneuraminosyl-(2->3)-beta-d-galactosyl-(1->4)-beta-d-glucosylceramide(1-); gm3  (cytosol)
   Genes: LOC100756663 or LOC100756951 or LOC100766960 or Hexd or Hexa

16. Alpha-N-Acetylneuraminate Alpha-2, 8-Sialyltransferase
   cmp-n-acetylneuraminate + alpha-n-acetylneuraminosyl-(2->3)-beta-d-galactosyl-(1->4)-beta-d-glucosylceramide(1-); gm3 → H+ + cmp c9h12n3o8p + gd3  (cytosol)
   Genes: St8sia1

17. Alpha-N-Acetylneuraminate Alpha-2, 8-Sialyltransferase
   cmp-n-acetylneuraminate + n-acetyl-beta-d-galactosaminyl-(1->4)-[alpha-n-acetylneuraminosyl-(2->3)]-beta-d-galactosyl-beta-d-glucosyl-(1<->1)-ceramide anion → H+ + cmp c9h12n3o8p + gd2  (cytosol)
   Genes: St8sia1

18. Ganglioside Galactosyltransferase
   udpgalactose + gd2 → H+ + udp c9h11n2o12p2 + gd1b  (cytosol)
   Genes: B3galt4 or B3galt4

19. Beta-Galactoside Alpha-2, 3-Sialyltransferase
   cmp-n-acetylneuraminate + gd1b → H+ + cmp c9h12n3o8p + gt1b  (cytosol)
   Genes: LOC113830741 or St3gal4 or St3gal2

20. HMR 0846
   cmp-n-acetylneuraminate + gt1b → H+ + cmp c9h12n3o8p + gq1b  (cytosol)
   Genes: St8sia5

21. Exo-Alpha-Sialidase
   h2o + gq1b → n-acetylneuraminate + gt1b  (cytosol)
   Genes: Neu2 or Neu3 or Neu1

22. Lactosylceramide Alpha-2, 3-Sialyltransferase
   cmp-n-acetylneuraminate + gibberellin a2 → H+ + cmp c9h12n3o8p + n-acetyl-beta-d-galactosaminyl-(1->4)-[alpha-n-acetylneuraminosyl-(2->3)]-beta-d-galactosyl-beta-d-glucosyl-(1<->1)-ceramide anion  (cytosol)
   Genes: LOC113836690 or St3gal5

23. Lactosylceramide Alpha-2, 3-Sialyltransferase
   cmp-n-acetylneuraminate + gibberellin a1(1-) → H+ + cmp c9h12n3o8p + ganglioside gm1  (cytosol)
   Genes: St3gal5

24. Beta-Galactosidase
   h2o + ganglioside gm1 → d-galactose + n-acetyl-beta-d-galactosaminyl-(1->4)-[alpha-n-acetylneuraminosyl-(2->3)]-beta-d-galactosyl-beta-d-glucosyl-(1<->1)-ceramide anion  (cytosol)
   Genes: Lct or Glb1l or Glb1

25. Beta-Galactoside Alpha-2, 3-Sialyltransferase
   cmp-n-acetylneuraminate + ganglioside gm1 → H+ + cmp c9h12n3o8p + n-acetylneuraminosyl-d-galactosyl-n-acetyl-d-galactosaminyl-(n-acetylneuraminosyl)-d-galactosyl-d-glucosylceramide dianion  (cytosol)
   Genes: LOC113830741 or St3gal4 or St3gal2

26. RE2677
   udpgalactose + n-acylsphingosine → H+ + udp c9h11n2o12p2 + d-galactosyl-n-acylsphingosine  (Golgi apparatus)
   Genes: LOC100757466

27. Alpha-Galactosidase
   h2o + trihexosyl ceramide → d-galactose + galactosyl glucosyl ceramide  (cytosol)
   Genes: Gla

28. Globotriaosylceramide 3-Beta-N-Acetylgalactosaminyltransferase
   trihexosyl ceramide + udp-n-acetyl-d-galactosamine → H+ + udp c9h11n2o12p2 + globoside  (cytosol)
   Genes: B3galnt1

29. Beta-N-Acetylhexosaminidase
   h2o + globoside → n-acetyl-d-galactosamine + trihexosyl ceramide  (cytosol)
   Genes: LOC100756663 or LOC100756951 or LOC100766960 or Hexd or Hexa

30. Globoside Alpha-N-Acetylgalactosaminyltransferase
   globoside + udp-n-acetyl-d-galactosamine → H+ + udp c9h11n2o12p2 + n-acetyl-d-galactosaminyl-n-acetyl-d-galactosaminyl-1,3-d-galactosyl-1,4-d-galactosyl-1,4-d-glucosylceramide  (cytosol)
   Genes: Gbgt1

31. Alpha-N-Acetylgalactosaminidase
   h2o + n-acetyl-d-galactosaminyl-n-acetyl-d-galactosaminyl-1,3-d-galactosyl-1,4-d-galactosyl-1,4-d-glucosylceramide → n-acetyl-d-galactosamine + globoside  (cytosol)
   Genes: Naga

32. Globotriaosylceramide 3-Beta-N-Acetylgalactosaminyltransferase
   udp-n-acetyl-d-galactosamine + trihexosyl ceramide → H+ + udp c9h11n2o12p2 + globoside  (lysosome)
   Genes: B3galnt1

33. Beta-N-Acetylhexosaminidase
   h2o + globoside → n-acetyl-d-galactosamine + trihexosyl ceramide  (lysosome)
   Genes: LOC100756663 or LOC100756951 or LOC100766960 or Hexd or Hexa

34. HMR 0835
   gm2a + n-acetyl-beta-d-galactosaminyl-(1->4)-[alpha-n-acetylneuraminosyl-(2->3)]-beta-d-galactosyl-beta-d-glucosyl-(1<->1)-ceramide anion → gm2a:gm2-ganglioside  (lysosome)
   Genes: Gm2a

35. Beta-N-Acetylhexosaminidase
   h2o + gm2a:gm2-ganglioside → gm2a + n-acetyl-d-galactosamine + alpha-n-acetylneuraminosyl-(2->3)-beta-d-galactosyl-(1->4)-beta-d-glucosylceramide(1-); gm3  (lysosome)
   Genes: LOC100756663 or LOC100756951 or LOC100766960 or Hexd or Hexa